# Biosynthesis of secondary metabolites - Serratia sp. FS14 (part 3 of 3)
KEGG pathway serf01110
Organism: Serratia sp. FS14 (Prokaryotes > Bacteria > Enterobacteria > Serratia)
The steps and any description are KEGG's general ones. This genome's genes are matched to them by orthology.

Further reactions:
Phosphatidate <=> CDP-diacylglycerol. CTP + Phosphatidate <=> Diphosphate + CDP-diacylglycerol (R01799, EC 2.7.7.41). Catalysed by phosphatidate cytidylyltransferase: cdsA (L085_09175).
Phosphatidate <=> 1-Acyl-sn-glycerol 3-phosphate. Phosphatidate + CoA <=> 1-Acyl-sn-glycerol 3-phosphate + Acyl-CoA (R02241, EC 2.3.1.51). Catalysed by 1-acyl-sn-glycerol-3-phosphate acyltransferase: L085_07090.
Phosphatidylcholine <=> 1,2-Diacyl-sn-glycerol. Phosphatidylcholine + H2O <=> 1,2-Diacyl-sn-glycerol + Choline phosphate (R01312, EC 3.1.4.3). Catalysed by phospholipase C: L085_07240.
1,2-Diacyl-sn-glycerol <=> Phosphatidate. ATP + 1,2-Diacyl-sn-glycerol <=> ADP + Phosphatidate (R02240, EC 2.7.1.107). Catalysed by diacylglycerol kinase (ATP): L085_06075, L085_12310.
Phosphatidylcholine <=> (9Z,12Z,15Z)-Octadecatrienoic acid. Phosphatidylcholine + H2O <=> 1-Acyl-sn-glycero-3-phosphocholine + (9Z,12Z,15Z)-Octadecatrienoic acid (R07859, EC 3.1.1.4). Catalysed by phospholipase A1/A2: L085_05375.
Phosphatidylcholine <=> (9Z,12Z,15Z)-Octadecatrienoic acid. Phosphatidylcholine + H2O <=> 2-Acyl-sn-glycero-3-phosphocholine + (9Z,12Z,15Z)-Octadecatrienoic acid (R07860, EC 3.1.1.32). Catalysed by phospholipase A1/A2: L085_05375.
Phosphatidylethanolamine <=> 1,2-Diacyl-sn-glycerol. Phosphatidylethanolamine + H2O <=> 1,2-Diacyl-sn-glycerol + Ethanolamine phosphate (R02052, EC 3.1.4.3). Catalysed by phospholipase C: L085_07240.
ADP <=> ATP. ATP + NDP <=> ADP + Nucleoside triphosphate (R00331, EC 2.7.4.6). Catalysed by nucleoside-diphosphate kinase: ndk (L085_10005).
L-Glutamate 5-semialdehyde <=> L-Glutamyl 5-phosphate. L-Glutamate 5-semialdehyde + Orthophosphate + NADP+ <=> L-Glutamyl 5-phosphate + NADPH + H+ (R03313, EC 1.2.1.41). Catalysed by glutamate-5-semialdehyde dehydrogenase: proA (L085_23955).
N-Acetyl-L-glutamate 5-semialdehyde <=> N-Acetyl-L-glutamate 5-phosphate. N-Acetyl-L-glutamate 5-semialdehyde + Orthophosphate + NADP+ <=> N-Acetyl-L-glutamate 5-phosphate + NADPH + H+ (R03443, EC 1.2.1.38). Catalysed by N-acetyl-gamma-glutamyl-phosphate reductase: argC (L085_03835).
L-Ornithine <=> Putrescine. L-Ornithine <=> Putrescine + CO2 (R00670, EC 4.1.1.17). Catalysed by ornithine decarboxylase: L085_01820, L085_07770.
S-Adenosylmethioninamine + Putrescine <=> Spermidine. S-Adenosylmethioninamine + Putrescine <=> 5'-Methylthioadenosine + Spermidine (R01920, EC 2.5.1.16). Catalysed by spermidine synthase: L085_07955.
sn-Glycerol 3-phosphate <=> Glycerone phosphate. sn-Glycerol 3-phosphate + NAD+ <=> Glycerone phosphate + NADH + H+ (R00842, EC 1.1.1.94). Catalysed by glycerol-3-phosphate dehydrogenase (NAD(P)+): gpsA (L085_04015).
sn-Glycerol 3-phosphate <=> Glycerone phosphate. sn-Glycerol 3-phosphate + NADP+ <=> Glycerone phosphate + NADPH + H+ (R00844, EC 1.1.1.94). Catalysed by glycerol-3-phosphate dehydrogenase (NAD(P)+): gpsA.
sn-Glycerol 3-phosphate <=> Glycerone phosphate. sn-Glycerol 3-phosphate + FAD <=> Glycerone phosphate + FADH2 (R00848, EC 1.1.5.3). Catalysed by glycerol-3-phosphate dehydrogenase: glpD (L085_03230), glpA (L085_05415), L085_16310; glycerol-3-phosphate dehydrogenase subunit B: L085_05420; glycerol-3-phosphate dehydrogenase subunit C: glpC (L085_05425).
sn-Glycerol 3-phosphate <=> 1-Acyl-sn-glycerol 3-phosphate. sn-Glycerol 3-phosphate + Acyl-CoA <=> 1-Acyl-sn-glycerol 3-phosphate + CoA (R00851, EC 2.3.1.15). Catalysed by glycerol-3-phosphate O-acyltransferase: L085_06070.
sn-Glycerol 3-phosphate <=> 1-Acyl-sn-glycerol 3-phosphate. Acyl phosphate + sn-Glycerol 3-phosphate <=> 1-Acyl-sn-glycerol 3-phosphate + Orthophosphate (R12241, EC 2.3.1.275). Catalysed by acyl phosphate:glycerol-3-phosphate acyltransferase: L085_06940.
D-Ribulose 5-phosphate <=> D-Xylulose 5-phosphate (R01529, EC 5.1.3.1). Catalysed by ribulose-phosphate 3-epimerase: L085_03040.
2-Polyprenyl-6-methoxyphenol <=> 2-Polyprenyl-6-methoxy-1,4-benzoquinone. 2-Polyprenyl-6-methoxyphenol + Oxygen <=> 2-Polyprenyl-6-methoxy-1,4-benzoquinone + H2O (R08773, EC 1.14.13.-). Catalysed by 2-octaprenyl-6-methoxyphenol hydroxylase: L085_08350.
2-Polyprenyl-6-methoxy-1,4-benzoquinone <=> 2-Polyprenyl-3-methyl-6-methoxy-1,4-benzoquinone. 2-Polyprenyl-6-methoxy-1,4-benzoquinone + S-Adenosyl-L-methionine <=> 2-Polyprenyl-3-methyl-6-methoxy-1,4-benzoquinone + S-Adenosyl-L-homocysteine (R08774). Catalysed by demethylmenaquinone methyltransferase / 2-methoxy-6-polyprenyl-1,4-benzoquinol methylase: ubiE.
2-Polyprenyl-3-methyl-6-methoxy-1,4-benzoquinone <=> 2-Polyprenyl-3-methyl-5-hydroxy-6-methoxy-1,4-benzoquinone. 2-Polyprenyl-3-methyl-6-methoxy-1,4-benzoquinone + Reduced acceptor + Oxygen <=> 2-Polyprenyl-3-methyl-5-hydroxy-6-methoxy-1,4-benzoquinone + Acceptor + H2O (R08775, EC 1.14.13.-). Catalysed by 3-demethoxyubiquinol 3-hydroxylase: ubiF.
D-Fructose 6-phosphate <=> D-Fructose 1,6-bisphosphate. ATP + D-Fructose 6-phosphate <=> ADP + D-Fructose 1,6-bisphosphate (R00756, EC 2.7.1.11). Catalysed by 6-phosphofructokinase 1: L085_03970.
D-Fructose 1,6-bisphosphate <=> Glycerone phosphate + D-Glyceraldehyde 3-phosphate (R01068, EC 4.1.2.13). Catalysed by fructose-bisphosphate aldolase, class II: L085_08265; fructose-bisphosphate aldolase, class I: L085_10235.
D-Glyceraldehyde 3-phosphate <=> Glycerone phosphate (R01015, EC 5.3.1.1). Catalysed by triosephosphate isomerase (TIM): tpiA (L085_03960).
D-Glyceraldehyde 3-phosphate <=> 3-Phospho-D-glyceroyl phosphate. D-Glyceraldehyde 3-phosphate + Orthophosphate + NAD+ <=> 3-Phospho-D-glyceroyl phosphate + NADH + H+ (R01061, EC 1.2.1.12). Catalysed by glyceraldehyde 3-phosphate dehydrogenase (phosphorylating): L085_12755, gapA (L085_15105).
D-Glyceraldehyde 3-phosphate + D-Fructose 6-phosphate <=> D-Erythrose 4-phosphate + D-Xylulose 5-phosphate. D-Fructose 6-phosphate + D-Glyceraldehyde 3-phosphate <=> D-Erythrose 4-phosphate + D-Xylulose 5-phosphate (R01067, EC 2.2.1.1). Catalysed by transketolase: L085_08185, L085_10670, L085_11540, L085_11545.
D-Glyceraldehyde 3-phosphate + Sedoheptulose 7-phosphate <=> D-Xylulose 5-phosphate + D-Ribose 5-phosphate. Sedoheptulose 7-phosphate + D-Glyceraldehyde 3-phosphate <=> D-Ribose 5-phosphate + D-Xylulose 5-phosphate (R01641, EC 2.2.1.1). Catalysed by transketolase: L085_08185, L085_10670, L085_11540, L085_11545.
D-Ribose 5-phosphate <=> 5-Phospho-alpha-D-ribose 1-diphosphate. ATP + D-Ribose 5-phosphate <=> AMP + 5-Phospho-alpha-D-ribose 1-diphosphate (R01049, EC 2.7.6.1). Catalysed by ribose-phosphate pyrophosphokinase: L085_18720.
D-Ribose 5-phosphate <=> D-Ribulose 5-phosphate (R01056, EC 5.3.1.6). Catalysed by ribose 5-phosphate isomerase A: L085_08320; ribose 5-phosphate isomerase B: L085_10685.
D-Glyceraldehyde 3-phosphate + Sedoheptulose 7-phosphate <=> D-Erythrose 4-phosphate + D-Fructose 6-phosphate. Sedoheptulose 7-phosphate + D-Glyceraldehyde 3-phosphate <=> D-Erythrose 4-phosphate + D-Fructose 6-phosphate (R08575, EC 2.2.1.2). Catalysed by transaldolase: L085_00860.
D-Fructose 6-phosphate <=> D-Fructose 1,6-bisphosphate. D-Fructose 1,6-bisphosphate + H2O <=> D-Fructose 6-phosphate + Orthophosphate (R00762, EC 3.1.3.11). Catalysed by fructose-1,6-bisphosphatase II: glpX (L085_03925); fructose-1,6-bisphosphatase I: L085_02055.
2-Oxoadipate <=> Glutaryl-CoA. 2-Oxoadipate + CoA + NAD+ <=> Glutaryl-CoA + CO2 + NADH + H+ (R01933, EC 1.2.1.-). Catalysed by dihydrolipoyl dehydrogenase: L085_03805, L085_07935; 2-oxoglutarate dehydrogenase E2 component (dihydrolipoamide succinyltransferase): L085_22285.
Indole <=> L-Tryptophan. L-Serine + Indole <=> L-Tryptophan + H2O (R00674, EC 4.2.1.20). Catalysed by tryptophan synthase alpha chain: L085_15390; tryptophan synthase beta chain: L085_15395.
S-Adenosyl-L-methionine <=> S-Adenosylmethioninamine. S-Adenosyl-L-methionine + H+ <=> S-Adenosylmethioninamine + CO2 (R00178, EC 4.1.1.50). Catalysed by S-adenosylmethionine decarboxylase: L085_07950.
Shikimate <=> 3-Dehydroshikimate. Shikimate + PQQ <=> 3-Dehydroshikimate + PQQH2 (R02415, EC 1.1.5.8). Catalysed by quinate dehydrogenase (quinone): L085_12765.
Urea <=> Urea-1-carboxylate. ATP + Urea + HCO3- <=> ADP + Orthophosphate + Urea-1-carboxylate (R00774, EC 6.3.4.6). Catalysed by urea/guanidine carboxylase: L085_21505.
Urea-1-carboxylate <=> CO2. Urea-1-carboxylate + H2O <=> 2 CO2 + 2 Ammonia (R00005, EC 3.5.1.54). Catalysed by allophanate hydrolase: L085_21510.
L-Arginine <=> Agmatine. L-Arginine <=> Agmatine + CO2 (R00566, EC 4.1.1.19). Catalysed by arginine decarboxylase: L085_08090.
Agmatine <=> Putrescine. Agmatine + H2O <=> Putrescine + Urea (R01157, EC 3.5.3.11). Catalysed by agmatinase: L085_08095.
Agmatine <=> N-Carbamoylputrescine. Agmatine + H2O <=> N-Carbamoylputrescine + Ammonia (R01416, EC 3.5.3.12). Catalysed by agmatine deiminase: L085_16340.
Prephenate <=> 3-(4-Hydroxyphenyl)pyruvate. Prephenate + NAD+ <=> 3-(4-Hydroxyphenyl)pyruvate + CO2 + NADH + H+ (R01728, EC 1.3.1.12). Catalysed by chorismate mutase / prephenate dehydrogenase: tyrA.
Isocitrate <=> Oxalosuccinate. Isocitrate + NADP+ <=> Oxalosuccinate + NADPH + H+ (R01899, EC 1.1.1.42). Catalysed by isocitrate dehydrogenase: L085_18485.
Oxalosuccinate <=> 2-Oxoglutarate. Oxalosuccinate <=> 2-Oxoglutarate + CO2 (R00268, EC 1.1.1.42). Catalysed by isocitrate dehydrogenase: L085_18485.
(S)-Malate <=> Oxaloacetate. (S)-Malate + Quinone <=> Oxaloacetate + Hydroquinone (R00361, EC 1.1.5.4). Catalysed by malate dehydrogenase (quinone): L085_20935.
(S)-Malate <=> Fumarate. (S)-Malate <=> Fumarate + H2O (R01082, EC 4.2.1.2). Catalysed by fumarate hydratase, class I: L085_07880; fumarate hydratase, class II: fumC (L085_17300).
D-Glucose 1-phosphate <=> alpha-D-Glucose 6-phosphate (R00959, EC 5.4.2.2). Catalysed by phosphoglucomutase: L085_22415.
alpha-D-Glucose 6-phosphate <=> beta-D-Glucose 6-phosphate (R02739, EC 5.1.3.15, 5.3.1.9). Catalysed by glucose-6-phosphate 1-epimerase: L085_15100; glucose-6-phosphate isomerase: pgi (L085_05995).
beta-D-Glucose 6-phosphate <=> D-Glucono-1,5-lactone 6-phosphate. beta-D-Glucose 6-phosphate + NADP+ <=> D-Glucono-1,5-lactone 6-phosphate + NADPH + H+ (R02736, EC 1.1.1.363, 1.1.1.49). Catalysed by glucose-6-phosphate 1-dehydrogenase: L085_14915.
D-Glucono-1,5-lactone 6-phosphate <=> 6-Phospho-D-gluconate. D-Glucono-1,5-lactone 6-phosphate + H2O <=> 6-Phospho-D-gluconate (R02035, EC 3.1.1.31). Catalysed by 6-phosphogluconolactonase: L085_06535, L085_11180, L085_22070.
6-Phospho-D-gluconate <=> D-Ribulose 5-phosphate. 6-Phospho-D-gluconate + NADP+ <=> D-Ribulose 5-phosphate + CO2 + NADPH + H+ (R01528, EC 1.1.1.44). Catalysed by 6-phosphogluconate dehydrogenase: L085_20525.
6-Phospho-D-gluconate <=> D-Ribulose 5-phosphate. 6-Phospho-D-gluconate + NAD+ <=> D-Ribulose 5-phosphate + CO2 + NADH + H+ (R10221, EC 1.1.1.343). Catalysed by 6-phosphogluconate dehydrogenase: L085_20525.
beta-D-Glucose 6-phosphate <=> D-Glucono-1,5-lactone 6-phosphate. beta-D-Glucose 6-phosphate + NAD+ <=> D-Glucono-1,5-lactone 6-phosphate + NADH + H+ (R10907, EC 1.1.1.363, 1.1.1.388). Catalysed by glucose-6-phosphate 1-dehydrogenase: L085_14915; NAD+ dependent glucose-6-phosphate dehydrogenase: L085_05040.
alpha-D-Glucose 6-phosphate <=> beta-D-Fructose 6-phosphate (R02740, EC 5.3.1.9). Catalysed by glucose-6-phosphate isomerase: pgi.
alpha-D-Glucose 6-phosphate <=> D-Fructose 6-phosphate (R13199, EC 5.3.1.9). Catalysed by glucose-6-phosphate isomerase: pgi.
D-Glucose 1-phosphate <=> D-Glucose 6-phosphate (R08639, EC 5.4.2.2). Catalysed by phosphoglucomutase: L085_22415.
D-Glucose 6-phosphate <=> D-Glucose. ATP + D-Glucose <=> ADP + D-Glucose 6-phosphate (R00299, EC 2.7.1.2). Catalysed by glucokinase: glk (L085_11045).
D-Gluconic acid <=> 6-Phospho-D-gluconate. ATP + D-Gluconic acid <=> ADP + 6-Phospho-D-gluconate (R01737, EC 2.7.1.12). Catalysed by gluconokinase: gntK (L085_03270), gntK (L085_05920).
D-Glucose <=> D-Glucono-1,5-lactone. D-Glucose + Ubiquinone <=> D-Glucono-1,5-lactone + Ubiquinol (R06620, EC 1.1.5.2). Catalysed by quinoprotein glucose dehydrogenase: L085_13040.
D-Glucose 6-phosphate <=> D-Fructose 6-phosphate (R00771, EC 5.3.1.9). Catalysed by glucose-6-phosphate isomerase: pgi.
1D-myo-Inositol 3-phosphate <=> myo-Inositol. 1D-myo-Inositol 3-phosphate + H2O <=> myo-Inositol + Orthophosphate (R01187, EC 3.1.3.25). Catalysed by myo-inositol-1(or 4)-monophosphatase: L085_09945, L085_16160.
myo-Inositol <=> 2,4,6/3,5-Pentahydroxycyclohexanone. myo-Inositol + NAD+ <=> 2,4,6/3,5-Pentahydroxycyclohexanone + NADH + H+ (R01183, EC 1.1.1.18). Catalysed by myo-inositol 2-dehydrogenase / D-chiro-inositol 1-dehydrogenase: L085_03310.
Starch <=> D-Glucose 1-phosphate. Starch + Orthophosphate <=> Amylose + D-Glucose 1-phosphate (R02111, EC 2.4.1.1). Catalysed by glycogen phosphorylase: L085_03205, L085_03235; 4-alpha-glucanotransferase: malQ (L085_03200).
Starch <=> Maltose + Dextrin. Starch <=> Dextrin + Maltose (R02112, EC 3.2.1.1). Catalysed by alpha-amylase: malS (L085_04670), L085_21620.
Maltodextrin <=> Maltose. Maltodextrin + H2O <=> Maltose (R11262, EC 3.2.1.1). Catalysed by alpha-amylase: malS, L085_21620.
L-Homoserine <=> O-Succinyl-L-homoserine. Succinyl-CoA + L-Homoserine <=> CoA + O-Succinyl-L-homoserine (R01777, EC 2.3.1.46). Catalysed by homoserine O-succinyltransferase/O-acetyltransferase: L085_05885.
O-Succinyl-L-homoserine <=> Succinate + L-Cystathionine. O-Succinyl-L-homoserine + L-Cysteine <=> L-Cystathionine + Succinate (R03260, EC 2.5.1.48). Catalysed by cystathionine gamma-synthase: L085_03860.
Succinate <=> Succinyl-CoA. ATP + Succinate + CoA <=> ADP + Orthophosphate + Succinyl-CoA (R00405, EC 6.2.1.5). Catalysed by succinyl-CoA synthetase alpha subunit: L085_22275; succinyl-CoA synthetase beta subunit: sucC (L085_22280).
Succinate <=> Fumarate. Quinone + Succinate <=> Hydroquinone + Fumarate (R02164, EC 1.3.5.1). Catalysed by succinate dehydrogenase flavoprotein subunit: sdhA (L085_22300); succinate dehydrogenase iron-sulfur subunit: sdhB (L085_22295); succinate dehydrogenase cytochrome b subunit: sdhC (L085_22310); succinate dehydrogenase membrane anchor subunit: sdhD (L085_22305); succinate dehydrogenase flavoprotein subunit: L085_02285; succinate dehydrogenase iron-sulfur subunit: L085_02290; succinate dehydrogenase subunit C: L085_02295; succinate dehydrogenase subunit D: L085_02300.
L-Threonine <=> Glycine. L-Threonine <=> Glycine + Acetaldehyde (R00751, EC 4.1.2.48). Catalysed by threonine aldolase: L085_20180.
L-Threonine <=> 2-Oxobutanoate. L-Threonine <=> 2-Oxobutanoate + Ammonia (R00996, EC 4.3.1.19). Catalysed by threonine dehydratase: L085_03720, L085_04625.
Fe-coproporphyrin III <=> Coproporphyrin III. Fe-coproporphyrin III + 2 H+ <=> Coproporphyrin III + Fe2+ (R11329, EC 4.99.1.9). Catalysed by protoporphyrin/coproporphyrin ferrochelatase: hemH.
Aminofructose 6-phosphate <=> Iminoerythrose 4-phosphate. Aminofructose 6-phosphate + D-Ribose 5-phosphate <=> Iminoerythrose 4-phosphate + Sedoheptulose 7-phosphate (R06590, EC 2.2.1.1). Catalysed by transketolase: L085_08185, L085_10670, L085_11540, L085_11545.
AMP <=> ADP. ATP + AMP <=> 2 ADP (R00127, EC 2.7.4.3). Catalysed by adenylate kinase: adk (L085_23160).
IMP <=> 1-(5'-Phosphoribosyl)-5-formamido-4-imidazolecarboxamide. IMP + H2O <=> 1-(5'-Phosphoribosyl)-5-formamido-4-imidazolecarboxamide (R01127, EC 3.5.4.10). Catalysed by phosphoribosylaminoimidazolecarboxamide formyltransferase / IMP cyclohydrolase: purH (L085_05880).
IMP <=> Xanthosine 5'-phosphate. IMP + NAD+ + H2O <=> Xanthosine 5'-phosphate + NADH + H+ (R01130, EC 1.1.1.205). Catalysed by IMP dehydrogenase: L085_10090.
Xanthosine 5'-phosphate <=> Xanthine. Xanthosine 5'-phosphate + Diphosphate <=> Xanthine + 5-Phospho-alpha-D-ribose 1-diphosphate (R02142, EC 2.4.2.22, 2.4.2.8). Catalysed by hypoxanthine phosphoribosyltransferase: L085_07970; xanthine phosphoribosyltransferase: L085_23975.
Xanthosine 5'-phosphate <=> Xanthosine. Xanthosine 5'-phosphate + H2O <=> Xanthosine + Orthophosphate (R02719, EC 3.1.3.5). Catalysed by 5'-nucleotidase: L085_01565; 5'-nucleotidase: L085_22485; 5'/3'-nucleotidase: surE (L085_00220); 5'-nucleotidase / UDP-sugar diphosphatase: ushA (L085_23120).
Xanthosine <=> Xanthine. Xanthosine + Orthophosphate <=> Xanthine + alpha-D-Ribose 1-phosphate (R02297, EC 2.4.2.1). Catalysed by purine-nucleoside phosphorylase: L085_07105; purine-nucleoside phosphorylase: L085_00985; purine/pyrimidine-nucleoside phosphorylase: L085_23605.
L-Asparagine <=> L-Aspartate. ATP + L-Aspartate + Ammonia <=> AMP + Diphosphate + L-Asparagine (R00483, EC 6.3.1.1). Catalysed by aspartate--ammonia ligase: L085_04400.
L-Asparagine <=> L-Aspartate. L-Asparagine + H2O <=> L-Aspartate + Ammonia (R00485, EC 3.5.1.1). Catalysed by L-asparaginase: ansA (L085_15130), ansB (L085_20040); L-asparaginase / beta-aspartyl-peptidase: L085_20835.
Sulfate <=> Adenylyl sulfate. ATP + Sulfate <=> Diphosphate + Adenylyl sulfate (R00529, EC 2.7.7.4). Catalysed by sulfate adenylyltransferase subunit 1: cysN (L085_00270); sulfate adenylyltransferase subunit 2: L085_00275.
L-Asparagine <=> L-Aspartate. ATP + L-Aspartate + L-Glutamine + H2O <=> AMP + Diphosphate + L-Asparagine + L-Glutamate (R00578, EC 6.3.5.4). Catalysed by asparagine synthase (glutamine-hydrolysing): asnB (L085_22495).
N-Acetylornithine <=> L-Ornithine. N-Acetylornithine + H2O <=> Acetate + L-Ornithine (R00669, EC 3.5.1.16). Catalysed by acetylornithine deacetylase: L085_03840.
Ethanol <=> Acetaldehyde. Ethanol + NADP+ <=> Acetaldehyde + NADPH + H+ (R00746, EC 1.1.1.2). Catalysed by alcohol dehydrogenase (NADP+): L085_06170.
Ethanol <=> Acetaldehyde. Ethanol + NAD+ <=> Acetaldehyde + NADH + H+ (R00754, EC 1.1.1.1). Catalysed by S-(hydroxymethyl)glutathione dehydrogenase / alcohol dehydrogenase: L085_20795; acetaldehyde dehydrogenase / alcohol dehydrogenase: L085_15225; alcohol dehydrogenase, propanol-preferring: L085_16690.
5-Phosphoribosylamine <=> 5-Phospho-alpha-D-ribose 1-diphosphate. 5-Phosphoribosylamine + Diphosphate + L-Glutamate <=> L-Glutamine + 5-Phospho-alpha-D-ribose 1-diphosphate + H2O (R01072, EC 2.4.2.14). Catalysed by amidophosphoribosyltransferase: L085_11465.
L-Leucine <=> 4-Methyl-2-oxopentanoate. L-Leucine + 2-Oxoglutarate <=> 4-Methyl-2-oxopentanoate + L-Glutamate (R01090, EC 2.6.1.42). Catalysed by branched-chain amino acid aminotransferase: L085_03730.
Butanoyl-CoA <=> Crotonoyl-CoA. Butanoyl-CoA + NAD+ <=> Crotonoyl-CoA + NADH + H+ (R01171, EC 1.3.1.44). Catalysed by enoyl-[acyl-carrier protein] reductase / trans-2-enoyl-CoA reductase (NAD+): L085_18945.
alpha-D-Glucose <=> beta-D-Glucose (R01602, EC 5.1.3.3). Catalysed by aldose 1-epimerase: L085_22160.
beta-D-Glucose <=> beta-D-Glucose 6-phosphate. ATP + beta-D-Glucose <=> ADP + beta-D-Glucose 6-phosphate (R01600, EC 2.7.1.2). Catalysed by glucokinase: glk.
Apo-[acyl-carrier protein] <=> Acyl-carrier protein. CoA + Apo-[acyl-carrier protein] <=> Adenosine 3',5'-bisphosphate + Acyl-carrier protein (R01625, EC 2.7.8.7). Catalysed by holo-[acyl-carrier protein] synthase: acpS (L085_09795); enterobactin synthetase component D / holo-[acyl-carrier protein] synthase: L085_12525.
alpha-D-Glucose <=> alpha-D-Glucose 6-phosphate. ATP + alpha-D-Glucose <=> ADP + alpha-D-Glucose 6-phosphate (R01786, EC 2.7.1.2). Catalysed by glucokinase: glk.
(S)-3-Hydroxybutanoyl-CoA <=> Acetoacetyl-CoA. (S)-3-Hydroxybutanoyl-CoA + NAD+ <=> Acetoacetyl-CoA + NADH + H+ (R01975, EC 1.1.1.35). Catalysed by 3-hydroxyacyl-CoA dehydrogenase / enoyl-CoA hydratase / 3-hydroxybutyryl-CoA epimerase: fadJ (L085_11255); 3-hydroxyacyl-CoA dehydrogenase / enoyl-CoA hydratase / 3-hydroxybutyryl-CoA epimerase / enoyl-CoA isomerase: fadB (L085_05690).
N-Acetylornithine <=> N-Acetyl-L-glutamate 5-semialdehyde. N-Acetylornithine + 2-Oxoglutarate <=> N-Acetyl-L-glutamate 5-semialdehyde + L-Glutamate (R02283, EC 2.6.1.11). Catalysed by acetylornithine/N-succinyldiaminopimelate aminotransferase: argD (L085_02935).
Prunasin <=> Mandelonitrile. Prunasin + H2O <=> Mandelonitrile + D-Glucose (R02558, EC 3.2.1.21). Catalysed by beta-glucosidase: L085_21720.
Prunasin <=> Amygdalin. Prunasin + D-Glucose <=> Amygdalin + H2O (R02985, EC 3.2.1.21). Catalysed by beta-glucosidase: L085_21720.
(S)-3-Hydroxybutanoyl-CoA <=> Crotonoyl-CoA. (S)-3-Hydroxybutanoyl-CoA <=> Crotonoyl-CoA + H2O (R03026, EC 4.2.1.17). Catalysed by enoyl-CoA hydratase: L085_13135; 3-hydroxyacyl-CoA dehydrogenase / enoyl-CoA hydratase / 3-hydroxybutyryl-CoA epimerase: fadJ; 3-hydroxyacyl-CoA dehydrogenase / enoyl-CoA hydratase / 3-hydroxybutyryl-CoA epimerase / enoyl-CoA isomerase: fadB.
(S,S)-Butane-2,3-diol <=> (S)-Acetoin. (S,S)-Butane-2,3-diol + NAD+ <=> (S)-Acetoin + NADH + H+ (R03707, EC 1.1.1.76). Catalysed by meso-butanediol dehydrogenase / (S,S)-butanediol dehydrogenase / diacetyl reductase: L085_18355.
5-Phosphoribosylamine <=> 5'-Phosphoribosylglycinamide. ATP + 5-Phosphoribosylamine + Glycine <=> ADP + Orthophosphate + 5'-Phosphoribosylglycinamide (R04144, EC 6.3.4.13). Catalysed by phosphoribosylamine---glycine ligase: L085_05875.
5'-Phosphoribosylglycinamide <=> 5'-Phosphoribosyl-N-formylglycinamide. 10-Formyltetrahydrofolate + 5'-Phosphoribosylglycinamide <=> Tetrahydrofolate + 5'-Phosphoribosyl-N-formylglycinamide (R04325, EC 2.1.2.2). Catalysed by phosphoribosylglycinamide formyltransferase 1: purN (L085_10475).
5'-Phosphoribosyl-N-formylglycinamide <=> 2-(Formamido)-N1-(5'-phosphoribosyl)acetamidine. ATP + 5'-Phosphoribosyl-N-formylglycinamide + L-Glutamine + H2O <=> ADP + Orthophosphate + 2-(Formamido)-N1-(5'-phosphoribosyl)acetamidine + L-Glutamate (R04463, EC 6.3.5.3). Catalysed by phosphoribosylformylglycinamidine synthase: L085_09840.
2-(Formamido)-N1-(5'-phosphoribosyl)acetamidine <=> Aminoimidazole ribotide. ATP + 2-(Formamido)-N1-(5'-phosphoribosyl)acetamidine <=> ADP + Orthophosphate + Aminoimidazole ribotide (R04208, EC 6.3.3.1). Catalysed by phosphoribosylformylglycinamidine cyclo-ligase: L085_10480.
Aminoimidazole ribotide <=> 5-Carboxyamino-1-(5-phospho-D-ribosyl)imidazole. ATP + Aminoimidazole ribotide + HCO3- <=> ADP + Orthophosphate + 5-Carboxyamino-1-(5-phospho-D-ribosyl)imidazole (R07404, EC 6.3.4.18). Catalysed by 5-(carboxyamino)imidazole ribonucleotide synthase: L085_22900.
5-Carboxyamino-1-(5-phospho-D-ribosyl)imidazole <=> 1-(5-Phospho-D-ribosyl)-5-amino-4-imidazolecarboxylate (R07405, EC 5.4.99.18). Catalysed by 5-(carboxyamino)imidazole ribonucleotide mutase: L085_22895.
1-(5-Phospho-D-ribosyl)-5-amino-4-imidazolecarboxylate <=> 1-(5'-Phosphoribosyl)-5-amino-4-(N-succinocarboxamide)-imidazole. ATP + 1-(5-Phospho-D-ribosyl)-5-amino-4-imidazolecarboxylate + L-Aspartate <=> ADP + Orthophosphate + 1-(5'-Phosphoribosyl)-5-amino-4-(N-succinocarboxamide)-imidazole (R04591, EC 6.3.2.6). Catalysed by phosphoribosylaminoimidazole-succinocarboxamide synthase: L085_10585.
1-(5'-Phosphoribosyl)-5-amino-4-(N-succinocarboxamide)-imidazole <=> 1-(5'-Phosphoribosyl)-5-amino-4-imidazolecarboxamide. 1-(5'-Phosphoribosyl)-5-amino-4-(N-succinocarboxamide)-imidazole <=> Fumarate + 1-(5'-Phosphoribosyl)-5-amino-4-imidazolecarboxamide (R04559, EC 4.3.2.2). Catalysed by adenylosuccinate lyase: L085_18520.
1-(5'-Phosphoribosyl)-5-amino-4-imidazolecarboxamide <=> 1-(5'-Phosphoribosyl)-5-formamido-4-imidazolecarboxamide. 10-Formyltetrahydrofolate + 1-(5'-Phosphoribosyl)-5-amino-4-imidazolecarboxamide <=> Tetrahydrofolate + 1-(5'-Phosphoribosyl)-5-formamido-4-imidazolecarboxamide (R04560, EC 2.1.2.3). Catalysed by phosphoribosylaminoimidazolecarboxamide formyltransferase / IMP cyclohydrolase: purH.
5'-Phosphoribosylglycinamide <=> 5'-Phosphoribosyl-N-formylglycinamide. Formate + ATP + 5'-Phosphoribosylglycinamide <=> ADP + Orthophosphate + 5'-Phosphoribosyl-N-formylglycinamide (R06974, EC 6.3.1.21). Catalysed by phosphoribosylglycinamide formyltransferase 2: purT (L085_14700).
(2S,3S)-3-Hydroxy-2-methylbutanoyl-CoA <=> 2-Methylacetoacetyl-CoA. (2S,3S)-3-Hydroxy-2-methylbutanoyl-CoA + NAD+ <=> 2-Methylacetoacetyl-CoA + NADH + H+ (R04203, EC 1.1.1.35). Catalysed by 3-hydroxyacyl-CoA dehydrogenase / enoyl-CoA hydratase / 3-hydroxybutyryl-CoA epimerase: fadJ; 3-hydroxyacyl-CoA dehydrogenase / enoyl-CoA hydratase / 3-hydroxybutyryl-CoA epimerase / enoyl-CoA isomerase: fadB.
(2S,3S)-3-Hydroxy-2-methylbutanoyl-CoA <=> 2-Methylbut-2-enoyl-CoA. (2S,3S)-3-Hydroxy-2-methylbutanoyl-CoA <=> 2-Methylbut-2-enoyl-CoA + H2O (R04204, EC 4.2.1.17). Catalysed by enoyl-CoA hydratase: L085_13135; 3-hydroxyacyl-CoA dehydrogenase / enoyl-CoA hydratase / 3-hydroxybutyryl-CoA epimerase: fadJ; 3-hydroxyacyl-CoA dehydrogenase / enoyl-CoA hydratase / 3-hydroxybutyryl-CoA epimerase / enoyl-CoA isomerase: fadB.
2-Octaprenyl-6-methoxy-1,4-benzoquinone <=> 2-Octaprenyl-3-methyl-6-methoxy-1,4-benzoquinone. 2-Octaprenyl-6-methoxy-1,4-benzoquinone + S-Adenosyl-L-methionine <=> 2-Octaprenyl-3-methyl-6-methoxy-1,4-benzoquinone + S-Adenosyl-L-homocysteine (R04990). Catalysed by demethylmenaquinone methyltransferase / 2-methoxy-6-polyprenyl-1,4-benzoquinol methylase: ubiE.
2-Octaprenyl-3-methyl-5-hydroxy-6-methoxy-1,4-benzoquinone <=> Ubiquinone-8. 2-Octaprenyl-3-methyl-5-hydroxy-6-methoxy-1,4-benzoquinone + S-Adenosyl-L-methionine <=> Ubiquinone-8 + S-Adenosyl-L-homocysteine (R05614, EC 2.1.1.64). Catalysed by 2-polyprenyl-6-hydroxyphenyl methylase / 3-demethylubiquinone-9 3-methyltransferase: L085_11795.
Ethanol <=> Acetaldehyde. Ethanol + Ubiquinone <=> Acetaldehyde + Ubiquinol (R09479, EC 1.1.5.5). Catalysed by alcohol dehydrogenase (quinone), cytochrome c subunit: L085_17940.
meso-2,3-Butanediol <=> (R)-Acetoin. meso-2,3-Butanediol + NAD+ <=> (R)-Acetoin + NADH + H+ (R10505, EC 1.1.1.-). Catalysed by meso-butanediol dehydrogenase / (S,S)-butanediol dehydrogenase / diacetyl reductase: L085_18355.
Tabtoxinine-beta-lactam <=> N1-Acetyl-tabtoxinine-beta-lactam. Acetyl-CoA + Tabtoxinine-beta-lactam <=> CoA + N1-Acetyl-tabtoxinine-beta-lactam (R10893, EC 2.3.1.-). Catalysed by acetyltransferase: L085_05735.
Links Sinigrin and Sinigrin-6-phosphate. Sinigrin + Protein N(pi)-phospho-L-histidine <=> Sinigrin-6-phosphate + Protein histidine (R13791, EC 2.7.1.-). Catalysed by beta-glucoside PTS system EIICBA component: L085_05045.
UDP-glucose <=> D-Glucose 1-phosphate. UTP + D-Glucose 1-phosphate <=> Diphosphate + UDP-glucose (R00289, EC 2.7.7.9). Catalysed by UTP--glucose-1-phosphate uridylyltransferase: L085_15200, L085_20670, L085_20675.
D-Fructose <=> D-Fructose 6-phosphate. ATP + D-Fructose <=> ADP + D-Fructose 6-phosphate (R00760, EC 2.7.1.4). Catalysed by fructokinase: L085_07205, L085_23595.
Sucrose <=> D-Fructose. Sucrose + H2O <=> D-Fructose + D-Glucose (R00801, EC 3.2.1.20, 3.2.1.26). Catalysed by alpha-glucosidase: L085_10080, L085_23530; beta-fructofuranosidase: L085_07190, L085_18255.
UDP-glucose <=> alpha,alpha'-Trehalose 6-phosphate. UDP-glucose + alpha-D-Glucose 6-phosphate <=> UDP + alpha,alpha'-Trehalose 6-phosphate (R02737, EC 2.4.1.15). Catalysed by trehalose 6-phosphate synthase: L085_01450.
Enzyme N6-(dihydrolipoyl)lysine + NAD+ <=> Enzyme N6-(lipoyl)lysine + NADH + H+ (R07618, EC 1.8.1.4). Catalysed by dihydrolipoyl dehydrogenase: L085_03805, L085_07935.
Sinigrin-6-phosphate + H2O <=> Allyl isothiocyanate + Sulfate + D-Glucose 6-phosphate (R13792, EC 3.2.1.86). Catalysed by 6-phospho-beta-glucosidase: L085_00160, L085_01540, L085_05050, L085_16230.

Other genes on the map:
glpE (L085_03215): thiosulfate sulfurtransferase [K02439; EC 2.8.1.1]
L085_19200: phosphate acyltransferase [K03621; EC 2.3.1.274]
L085_00780: taurine catabolism dioxygenase TauD/TfdA [K22874; EC 1.14.20.9, 1.14.20.10]
L085_00785: pyoverdine biosynthesis protein [K22952; EC 4.1.99.24]
L085_01845: putative lipid carrier protein, COG3154 family [K24843]

Modules complete in this genome:
Valine/isoleucine biosynthesis, pyruvate => valine / 2-oxobutanoate => isoleucine (M00019)
Cysteine biosynthesis, serine => cysteine (M00021)
Shikimate pathway, phosphoenolpyruvate + erythrose-4P => chorismate (M00022)
Tryptophan biosynthesis, chorismate => tryptophan (M00023)
Phenylalanine biosynthesis, chorismate => phenylpyruvate => phenylalanine (M00024)
Riboflavin biosynthesis, plants and bacteria, GTP => riboflavin/FMN/FAD (M00125)
C10-C20 isoprenoid biosynthesis, bacteria (M00364)
Histidine biosynthesis, PRPP => histidine (M00026)
Glyoxylate cycle (M00012)
Ubiquinone biosynthesis, prokaryotes, chorismate (+ polyprenyl-PP) => ubiquinol (M00117)
Pantothenate biosynthesis, valine/L-aspartate => pantothenate (M00119)
Threonine biosynthesis, aspartate => homoserine => threonine (M00018)
Heme biosynthesis, plants and bacteria, glutamate => heme (M00121)
C5 isoprenoid biosynthesis, non-mevalonate pathway (M00096)
Leucine biosynthesis, 2-oxoisovalerate => 2-oxoisocaproate (M00432)
Siroheme biosynthesis, glutamyl-tRNA => siroheme (M00846)
Prodigiosin biosynthesis, L-proline => prodigiosin (M00837)
Ubiquinone biosynthesis, O2-independent, prokaryotes, chorismate (+ polyprenyl-PP) => ubiquinol (M00989)

Related pathways:
Glycolysis / Gluconeogenesis; Citrate cycle (TCA cycle); Pentose phosphate pathway; Ascorbate and aldarate metabolism; Mycolic acid biosynthesis; Ubiquinone and other terpenoid-quinone biosynthesis; Arginine biosynthesis; Purine metabolism; Alanine, aspartate and glutamate metabolism; Glycine, serine and threonine metabolism; Monobactam biosynthesis; Cysteine and methionine metabolism; Valine, leucine and isoleucine degradation; Valine, leucine and isoleucine biosynthesis; Lysine biosynthesis; Carbapenem biosynthesis; Prodigiosin biosynthesis; Histidine metabolism; Tryptophan metabolism; Phenylalanine, tyrosine and tryptophan biosynthesis; Novobiocin biosynthesis; Phosphonate and phosphinate metabolism; Cyanoamino acid metabolism; Starch and sucrose metabolism; Streptomycin biosynthesis; Polyketide sugar unit biosynthesis; Acarbose and validamycin biosynthesis; Glycerophospholipid metabolism; alpha-Linolenic acid metabolism; Glyoxylate and dicarboxylate metabolism; Butanoate metabolism; Riboflavin metabolism; Pantothenate and CoA biosynthesis; Porphyrin metabolism; Terpenoid backbone biosynthesis; Biosynthesis of various other secondary metabolites; Biosynthesis of various plant secondary metabolites; Biosynthesis of siderophore group nonribosomal peptides
